Arachidonic acid metabolism in Corynebacterium diphtheriae (strain HC03)
Subsystem of Path2Models BMID000000141358, a genome-scale metabolic model of Corynebacterium diphtheriae (strain HC03). It holds 2 reactions and 1 gene.
The model assigns no subsystems; reactions are grouped by the KEGG pathway of their KEGG reaction, so a group may be only a fragment of its pathway. Arrows are two-way because the pipeline did not curate directions.

- 15(S)-HPETE(1-) + 2 glutathione ⇌ glutathione disulfide(2-) + H2O + 15(S)-HETE(1-) in the intracellular. Glutathione: 15-HPETE oxidoreductase (EC 1.11.1.9), encoded by CDHC03_1807.
- 2 glutathione + 5(S)-HPTE ⇌ glutathione disulfide(2-) + H2O + 5-hydroxy-6E,8Z,11Z,14Z-icosatetraenoate in the intracellular. Glutathione: 5-HPETE oxidoreductase (EC 1.11.1.9), encoded by CDHC03_1807.